Mycoplasma_pneumoniae_M129_SEED_model (yw595/SEED): Transport
Organism: Mycoplasmoides pneumoniae M129
58 reactions and 19 genes.
The model file names no subsystems; reactions are grouped by the subsystem or pathway that their identifiers have in BiGG, VMH, KEGG or MetaCyc, so a group may be only a fragment of its pathway.

1. Glucose-phosphotransferase (PTS) system
   D-Glucose [extracellular] + Phosphoenolpyruvate [cytosol] <=> Pyruvate [cytosol] + D-glucose-6-phosphate [cytosol]
   Genes: peg.207 and peg.53 and peg.628

2. D-fructose transport via PEP:Pyr PTS
   Phosphoenolpyruvate [cytosol] + D-Fructose [extracellular] <=> Pyruvate [cytosol] + D-fructose-1-phosphate [cytosol]
   Genes: peg.78 and peg.53 and peg.628

3. Putrescine-ABC transport, EC 3.6.3.31
   H2O [cytosol] + ATP [cytosol] + Putrescine [extracellular] => ADP [cytosol] + Phosphate [cytosol] + H+ [cytosol] + Putrescine [cytosol]
   Genes: peg.55 and peg.56 and peg.57

4. Orthophosphate-ABC transport, EC 3.6.3.27, 3.A.1.7.-, 7.3.2.1
   H2O [cytosol] + ATP [cytosol] + Phosphate [extracellular] <=> ADP [cytosol] + 2 Phosphate [cytosol] + H+ [cytosol]
   Genes: peg.610 and peg.611

5. potassium transport out via proton antiport, EC 2.A.37.-.-
   H+ [extracellular] + K+ [cytosol] <=> H+ [cytosol] + K+ [extracellular]
   Genes: peg.460 and peg.461

6. Spermidine-ABC transport, EC 3.6.3.31
   H2O [cytosol] + ATP [cytosol] + Spermidine [extracellular] => ADP [cytosol] + Phosphate [cytosol] + H+ [cytosol] + Spermidine [cytosol]
   Genes: peg.55 and peg.56 and peg.57

7. H2Ot5
   H2O [cytosol] => H2O [extracellular]
   Genes: none (spontaneous)

8. CO2 transport via diffusion
   CO2 [extracellular] <=> CO2 [cytosol]
   Genes: none (spontaneous)

9. O2 transport via diffusion
   O2 [extracellular] <=> O2 [cytosol]
   Genes: none (spontaneous)

10. Urea transport via facilitate diffusion
   Urea [extracellular] <=> Urea [cytosol]
   Genes: none (spontaneous)

11. sulfate transport in via proton symport, EC 2.A.53.-.-
   Sulfate [extracellular] + H+ [extracellular] <=> Sulfate [cytosol] + H+ [cytosol]
   Genes: UNIVERSAL

12. chlorideion transport out via diffusion
   Cl- [extracellular] <=> Cl- [cytosol]
   Genes: UNIVERSAL

13. magnesium transport via ABC system, EC 3.6.3.2, 7.2.2.m
   H2O [cytosol] + ATP [cytosol] + Mg_Mg [extracellular] => ADP [cytosol] + Phosphate [cytosol] + H+ [cytosol] + Mg_Mg [cytosol]
   Genes: UNIVERSAL

14. Fe3+-ABC transport, EC 3.6.3.30, 7.2.2.e
   H2O [cytosol] + ATP [cytosol] + fe3 [extracellular] => ADP [cytosol] + Phosphate [cytosol] + H+ [cytosol] + fe3 [cytosol]
   Genes: UNIVERSAL

15. iron (II) transport via ABC system
   H2O [cytosol] + ATP [cytosol] + Fe2+ [extracellular] => ADP [cytosol] + Phosphate [cytosol] + H+ [cytosol] + Fe2+ [cytosol]
   Genes: UNIVERSAL

16. Manganese-ABC transport, EC 3.6.3.35, 3.A.1.15.-, 7.2.2.c
   H2O [cytosol] + ATP [cytosol] + Mn2+ [extracellular] => ADP [cytosol] + Phosphate [cytosol] + Mn2+ [cytosol] + H+ [cytosol]
   Genes: GAPFILLING

17. Zinc-ABC transport, EC 3.A.1.15.-, 7.2.2.s
   H2O [cytosol] + ATP [cytosol] + Zn2+ [extracellular] => ADP [cytosol] + Phosphate [cytosol] + Zn2+ [cytosol] + H+ [cytosol]
   Genes: GAPFILLING

18. Cobalt-ABC transport
   H2O [cytosol] + ATP [cytosol] + Co2+ [extracellular] => ADP [cytosol] + Phosphate [cytosol] + H+ [cytosol] + Co2+ [cytosol]
   Genes: GAPFILLING

19. FOLt
   H+ [extracellular] + Folate [extracellular] <=> H+ [cytosol] + Folate [cytosol]
   Genes: GAPFILLING

20. riboflavin transport in/out via proton symport
   H+ [extracellular] + Riboflavin [extracellular] <=> H+ [cytosol] + Riboflavin [cytosol]
   Genes: GAPFILLING

21. calcium transport via ABC system, EC 3.6.3.-
   H2O [cytosol] + ATP [cytosol] + Ca2+ [extracellular] => ADP [cytosol] + Phosphate [cytosol] + Ca2+ [cytosol] + H+ [cytosol]
   Genes: GAPFILLING

22. Copper transport via ABC system
   H2O [cytosol] + ATP [cytosol] + Cu2+ [extracellular] => ADP [cytosol] + Phosphate [cytosol] + Cu2+ [cytosol] + H+ [cytosol]
   Genes: GAPFILLING

23. Thiamine transport in via proton symport
   H+ [extracellular] + Thiamin [extracellular] <=> H+ [cytosol] + Thiamin [cytosol]
   Genes: MANUAL

24. Tetradecanoate transport via proton symport
   H+ [extracellular] + Myristic acid [extracellular] <=> H+ [cytosol] + Myristic acid [cytosol]
   Genes: MANUAL

25. NACUP
   Niacin [extracellular] <=> Niacin [cytosol]
   Genes: MANUAL

26. adenine transport in via proton symport
   H+ [extracellular] + Adenine [extracellular] <=> H+ [cytosol] + Adenine [cytosol]
   Genes: MANUAL

27. Uracil ion-coupled transport, EC 2.A.40.-.-
   H+ [extracellular] + Uracil [extracellular] <=> H+ [cytosol] + Uracil [cytosol]
   Genes: MANUAL

28. Guanine ion-coupled transport
   H+ [extracellular] + Guanine [extracellular] <=> H+ [cytosol] + Guanine [cytosol]
   Genes: MANUAL

29. Cytidine ion-coupled transport
   H+ [extracellular] + Cytidine [extracellular] <=> H+ [cytosol] + Cytidine [cytosol]
   Genes: MANUAL

30. acetate transport in/out via proton symport, EC 2.A.1.13.-
   Acetate [extracellular] + H+ [extracellular] <=> Acetate [cytosol] + H+ [cytosol]
   Genes: MANUAL

31. Dephospho-CoA transporter
   2 H+ [extracellular] + Dephospho-CoA [extracellular] <=> 2 H+ [cytosol] + Dephospho-CoA [cytosol]
   Genes: MANUAL

32. thymine transport in/out via proton symport
   H+ [extracellular] + Thymine [extracellular] <=> H+ [cytosol] + Thymine [cytosol]
   Genes: MANUAL

33. L-lactate reversible transport via proton symport
   H+ [extracellular] + L-Lactate [extracellular] <=> H+ [cytosol] + L-Lactate [cytosol]
   Genes: MANUAL

34. L-alanine transport via ABC system, EC 3.6.3.22
   H2O [cytosol] + ATP [cytosol] + L-Alanine [extracellular] => ADP [cytosol] + Phosphate [cytosol] + L-Alanine [cytosol] + H+ [cytosol]
   Genes: (peg.186) or (peg.470) or (peg.573) or (peg.215) or (peg.217)

35. L-Arginine-ABC transport, EC 3.6.3.21, 3.A.1.3.-
   H2O [cytosol] + ATP [cytosol] + L-Arginine [extracellular] => ADP [cytosol] + Phosphate [cytosol] + L-Arginine [cytosol] + H+ [cytosol]
   Genes: (peg.186) or (peg.470) or (peg.573) or (peg.215) or (peg.217)

36. L-asparagine transport via ABC system, EC 3.6.3.21
   H2O [cytosol] + ATP [cytosol] + L-Asparagine [extracellular] => ADP [cytosol] + Phosphate [cytosol] + H+ [cytosol] + L-Asparagine [cytosol]
   Genes: (peg.186) or (peg.470) or (peg.573) or (peg.215) or (peg.217)

37. L-Aspartate-ABC transport, EC 3.6.3.21
   H2O [cytosol] + ATP [cytosol] + L-Aspartate [extracellular] => ADP [cytosol] + Phosphate [cytosol] + L-Aspartate [cytosol] + H+ [cytosol]
   Genes: (peg.186) or (peg.470) or (peg.573) or (peg.215) or (peg.217)

38. Cysteine uptake, EC 3.6.3.21
   H2O [cytosol] + ATP [cytosol] + L-Cysteine [extracellular] => ADP [cytosol] + Phosphate [cytosol] + H+ [cytosol] + L-Cysteine [cytosol]
   Genes: (peg.186) or (peg.470) or (peg.573) or (peg.215) or (peg.217)

39. L-Glutamine-ABC transport, EC 3.6.3.21, 7.4.2.1
   H2O [cytosol] + ATP [cytosol] + L-Glutamine [extracellular] => ADP [cytosol] + Phosphate [cytosol] + L-Glutamine [cytosol] + H+ [cytosol]
   Genes: (peg.186) or (peg.470) or (peg.573) or (peg.215) or (peg.217)

40. glycine transport via ABC system, EC 3.6.3.21
   H2O [cytosol] + ATP [cytosol] + Glycine [extracellular] => ADP [cytosol] + Phosphate [cytosol] + Glycine [cytosol] + H+ [cytosol]
   Genes: (peg.186) or (peg.470) or (peg.573) or (peg.215) or (peg.217)

41. L-Histidine-ABC transport, EC 3.6.3.21
   H2O [cytosol] + ATP [cytosol] + L-Histidine [extracellular] => ADP [cytosol] + Phosphate [cytosol] + H+ [cytosol] + L-Histidine [cytosol]
   Genes: (peg.186) or (peg.470) or (peg.573) or (peg.215) or (peg.217)

42. L-Isoleucine-ABC transport, EC 3.6.3.22
   H2O [cytosol] + ATP [cytosol] + L-Isoleucine [extracellular] => ADP [cytosol] + Phosphate [cytosol] + H+ [cytosol] + L-Isoleucine [cytosol]
   Genes: (peg.186) or (peg.470) or (peg.573) or (peg.215) or (peg.217)

43. L-Leucine-ABC transport, EC 3.6.3.22
   H2O [cytosol] + ATP [cytosol] + L-Leucine [extracellular] => ADP [cytosol] + Phosphate [cytosol] + H+ [cytosol] + L-Leucine [cytosol]
   Genes: (peg.186) or (peg.470) or (peg.573) or (peg.215) or (peg.217)

44. L-Lysine-ABC transport, EC 3.6.3.21
   H2O [cytosol] + ATP [cytosol] + L-Lysine [extracellular] => ADP [cytosol] + Phosphate [cytosol] + L-Lysine [cytosol] + H+ [cytosol]
   Genes: (peg.186) or (peg.470) or (peg.573) or (peg.215) or (peg.217)

45. L-Methionine ABC transport, EC 3.6.3.22
   H2O [cytosol] + ATP [cytosol] + L-Methionine [extracellular] => ADP [cytosol] + Phosphate [cytosol] + L-Methionine [cytosol] + H+ [cytosol]
   Genes: (peg.186) or (peg.470) or (peg.573) or (peg.215) or (peg.217)

46. PHEt6, EC 2.A.3.1.-
   L-Phenylalanine [extracellular] + H+ [extracellular] => L-Phenylalanine [cytosol] + H+ [cytosol]
   Genes: (peg.186) or (peg.470) or (peg.573) or (peg.215) or (peg.217)

47. L-Proline-ABC transport, EC 3.6.3.22
   H2O [cytosol] + ATP [cytosol] + L-Proline [extracellular] => ADP [cytosol] + Phosphate [cytosol] + H+ [cytosol] + L-Proline [cytosol]
   Genes: (peg.186) or (peg.470) or (peg.573) or (peg.215) or (peg.217)

48. L-serine transport via ABC system, EC 3.6.3.21
   H2O [cytosol] + ATP [cytosol] + L-Serine [extracellular] => ADP [cytosol] + Phosphate [cytosol] + L-Serine [cytosol] + H+ [cytosol]
   Genes: (peg.186) or (peg.470) or (peg.573) or (peg.215) or (peg.217)

49. L-Threonine-ABC transport, EC 3.6.3.21
   H2O [cytosol] + ATP [cytosol] + L-Threonine [extracellular] => ADP [cytosol] + Phosphate [cytosol] + H+ [cytosol] + L-Threonine [cytosol]
   Genes: (peg.186) or (peg.470) or (peg.573) or (peg.215) or (peg.217)

50. L-tryptophan transport in via proton symport, EC 2.A.3.1.-
   L-Tryptophan [extracellular] + H+ [extracellular] => L-Tryptophan [cytosol] + H+ [cytosol]
   Genes: (peg.186) or (peg.470) or (peg.573) or (peg.215) or (peg.217)

51. TYRt6, EC 2.A.3.1.-
   H+ [extracellular] + L-Tyrosine [extracellular] => H+ [cytosol] + L-Tyrosine [cytosol]
   Genes: (peg.186) or (peg.470) or (peg.573) or (peg.215) or (peg.217)

52. L-Valine-ABC transport, EC 3.6.3.22
   H2O [cytosol] + ATP [cytosol] + L-Valine [extracellular] => ADP [cytosol] + Phosphate [cytosol] + H+ [cytosol] + L-Valine [cytosol]
   Genes: (peg.186) or (peg.470) or (peg.573) or (peg.215) or (peg.217)

53. L-Glutamate-ABC transport, EC 3.6.3.21
   H2O [cytosol] + ATP [cytosol] + L-Glutamate [extracellular] => ADP [cytosol] + Phosphate [cytosol] + L-Glutamate [cytosol] + H+ [cytosol]
   Genes: (peg.186) or (peg.470) or (peg.573) or (peg.215) or (peg.217)

54. ADNt2r
   H+ [extracellular] + Adenosine [extracellular] <=> H+ [cytosol] + Adenosine [cytosol]
   Genes: MANUAL

55. Guanosine ion-coupled transport
   H+ [extracellular] + Guanosine [extracellular] <=> H+ [cytosol] + Guanosine [cytosol]
   Genes: MANUAL

56. Uridine ion-coupled transport
   H+ [extracellular] + Uridine [extracellular] <=> H+ [cytosol] + Uridine [cytosol]
   Genes: MANUAL

57. acetaldehyde reversible transport
   Acetaldehyde [extracellular] <=> Acetaldehyde [cytosol]
   Genes: MANUAL

58. NAD(P) transhydrogenase, EC 1.6.1.1
   NADH [cytosol] + NADP [cytosol] + 2 H+ [extracellular] => NAD [cytosol] + NADPH [cytosol] + 2 H+ [cytosol]
   Genes: MANUAL

Genes: peg.207, peg.53, peg.628, peg.78, peg.55, peg.56, peg.57, peg.610, peg.611, peg.460, peg.461, UNIVERSAL, GAPFILLING, MANUAL, peg.186, peg.470, peg.573, peg.215, peg.217